One subsystem of Model Exported from COBRA Toolbox (emilpaulitz/PCM), a genome-scale metabolic model of Arabidopsis thaliana: 3 reactions and 6 genes.

- Cysteine + Hydrogen cyanide <=> H+, proton + Hydrosulfide + 3-Cyano-L-alanine in the chloroplast. L-cysteine hydrogen-sulfide-lyase (adding HCN) (EC 4.4.1.9), encoded by Potri.002G160800 or Potri.014G086300. Evidence and GPR from Uniprot or BRENDA
- H2O, water + 3-Cyano-L-alanine => L-Asparagine in the chloroplast. L-asparagine hydro-lyase (3-cyanoalanine-forming) (EC 3.5.5.4, 4.2.1.65), encoded by Potri.004G199600 or Potri.006G207700 or Potri.009G161001 or Potri.016G074200. Evidence and GPR from Uniprot or BRENDA
Boundary reactions, chloroplast, both ways: Hydrogen cyanide.

Genes: Potri.002G160800, Potri.014G086300, Potri.004G199600, Potri.006G207700, Potri.009G161001, Potri.016G074200

Subsystem: HCN detoxification